One subsystem of ZS_bin_16_pep (JianfengLiu1/Biohydrogen_GEMs_iMeta), a genome-scale metabolic model of an organism or community that the file does not name: 65 reactions and 27 genes.
The model file names no subsystems; reactions are grouped by the subsystem or pathway that their identifiers have in BiGG, VMH, KEGG or MetaCyc, so a group may be only a fragment of its pathway.

- Chorismate + L-Glutamine => 4-amino-4-deoxychorismate + L-Glutamate in the cytosol. 4-amino-4-deoxychorismate synthase (EC 2.6.1.85), encoded by ZS_bin_16_GM000235 or ZS_bin_16_GM000491. Rhea 11672, 11673; KEGG R01716; MetaNetX MNXR95440.
- 4-amino-4-deoxychorismate => 4-Aminobenzoate + H+ + Pyruvate in the cytosol. 4-aminobenzoate synthase (EC 4.1.3.38), encoded by ZS_bin_16_GM000615. Rhea 16201, 16202; KEGG R05553; MetaNetX MNXR95436.
- 4-Aminobenzoate + 6-hydroxymethyl-dihydropterin pyrophosphate => Dihydropteroate + Diphosphate in the cytosol. Dihydropteroate synthase (EC 2.5.1.15), encoded by ZS_bin_16_GM000418. Rhea 19949, 19950; KEGG R03067; MetaNetX MNXR140085.
- ATP + Dihydropteroate + L-Glutamate => ADP + 7,8-Dihydrofolate + H+ + Phosphate in the cytosol. Dihydrofolate synthase (EC 6.3.2.12, 6.3.2.17), encoded by ZS_bin_16_GM000609. Rhea 23584, 23585; KEGG R02237; MetaNetX MNXR140043.
- 7,8-Dihydrofolate + H+ + NADPH <=> NADP+ + 5,6,7,8-Tetrahydrofolate in the cytosol. Dihydrofolate reductase (EC 1.5.1.3), no gene assigned. Rhea 15009, 15010; KEGG R00939; MetaNetX MNXR97401.
- Glyceraldehyde 3-phosphate + H+ + Pyruvate => CO2 + 1-deoxy-D-xylulose 5-phosphate in the cytosol. 1-deoxy-D-xylulose 5-phosphate synthase (EC 2.2.1.7), no gene assigned. Rhea 12605, 12606; KEGG R05636; MetaNetX MNXR97831.
- 1-deoxy-D-xylulose 5-phosphate + H+ + NADPH => 2-C-methyl-D-erythritol 4-phosphate + NADP+ in the cytosol. 1-deoxy-D-xylulose reductoisomerase (EC 1.1.1.267), encoded by ZS_bin_16_GM000388. Rhea 13717, 13718; KEGG R05688; MetaNetX MNXR97830.
- ATP + L-Cysteine + 1-deoxy-D-xylulose 5-phosphate + L-Tyrosine => 4-Methyl-5-(2-phosphoethyl)-thiazole + 4-Hydroxy-benzyl alcohol + L-Alanine + AMP + CO2 + H2O + H+ + Diphosphate in the cytosol. Thiazole phosphate synthesis, no gene assigned.
- 2-Methyl-4-amino-5-hydroxymethylpyrimidine diphosphate + 4-Methyl-5-(2-phosphoethyl)-thiazole + H+ => Diphosphate + Thiamin monophosphate in the cytosol. Thiamine-phosphate diphosphorylase (EC 2.5.1.3), no gene assigned. Rhea http://identifiers.org/rhea/22328,http://identifiers.org/rhea/22329,http://identifiers.org/rhea/22330,http://identifiers.org/rhea/22331.
- ATP + Thiamin monophosphate => ADP + Thiamine diphosphate in the cytosol. Thiamine-phosphate kinase (EC 2.7.4.16), encoded by ZS_bin_16_GM000771. Rhea 15913, 15914; KEGG R00617; MetaNetX MNXR104907.
- H2O + Thiamine diphosphate => H+ + Phosphate + Thiamin monophosphate in the cytosol. Thiamin pyrophosphatase (EC 3.6.1.-, 3.6.1.15), encoded by ZS_bin_16_GM000767. Rhea 27998, 27999; KEGG R00615; MetaNetX MNXR104756.
- Glyceraldehyde 3-phosphate + L-Glutamine + D-Ribulose 5-phosphate <=> L-Glutamate + 3 H2O + H+ + Phosphate + Pyridoxal 5'-phosphate in the cytosol. Pyridoxal 5-phosphate synthase (EC 4.3.3.6), no gene assigned. KEGG R07456; MetaNetX MNXR103369.
- Dihydroneopterin <=> 6-hydroxymethyl dihydropterin + Glycolaldehyde in the cytosol. Dihydroneopterin aldolase reversible (EC 4.1.2.25), no gene assigned. Rhea 10540, 10541; KEGG R03504; MetaNetX MNXR125603.
- 6-hydroxymethyl dihydropterin + ATP => 6-hydroxymethyl-dihydropterin pyrophosphate + AMP + H+ in the cytosol. 6-hydroxymethyl-dihydropterin pyrophosphokinase (EC 2.7.6.3), encoded by ZS_bin_16_GM000417. Rhea 11412, 11413; KEGG R03503; MetaNetX MNXR100694.
- FADH2 + 2 Iron (Fe3+) => FAD + 2 Fe2+ + 2 H+ in the cytosol. Fe(III) reduction, no gene assigned. Rhea 30155, 30156; MetaNetX MNXR99524.
- ATP + GDP => AMP + H+ + Guanosine 3',5'-bis(diphosphate) in the cytosol. GDP diphosphokinase (EC 2.7.6.5), encoded by ZS_bin_16_GM000322. Rhea 28098, 28099; MetaNetX MNXR100088.
- H2O + Guanosine 3',5'-bis(diphosphate) => GDP + Diphosphate in the cytosol. Guanosine-3',5'-bis(diphosphate) 3'-diphosphatase (EC 3.1.7.2), encoded by ZS_bin_16_GM000322. Rhea 14253, 14254; KEGG R00336; MetaNetX MNXR103109.
- Reduced glutathione + H2O => Cys Gly + L-Glutamate in the periplasm. Glutathione hydralase (periplasmic) (EC 3.4.19.13), no gene assigned. Rhea 28807, 28808; KEGG R00494; MetaNetX MNXR100136.
- GTP + H2O => 2-Amino-4-hydroxy-6-(erythro-1,2,3-trihydroxypropyl)dihydropteridine triphosphate + Formate + H+ in the cytosol. GTP cyclohydrolase I (EC 3.5.4.16), encoded by ZS_bin_16_GM000419. Rhea 17473, 17474; KEGG R00424; MetaNetX MNXR100453.
- ATP + GTP => AMP + Guanosine 3'-diphosphate 5'-triphosphate + H+ in the cytosol. GTP diphosphokinase (EC 2.7.6.5), encoded by ZS_bin_16_GM000520. Rhea 22088, 22089; KEGG R00429; MetaNetX MNXR100457.
- Guanosine 3'-diphosphate 5'-triphosphate + H2O => GTP + Diphosphate in the cytosol. Guanosine 3'-diphosphate 5'-triphosphate 3'-diphosphatase (EC 3.1.7.2), no gene assigned. Rhea 33055, 33056; MetaNetX MNXR100094.
- Isopentenyl diphosphate <=> Dimethylallyl diphosphate in the cytosol. Isopentenyl-diphosphate D-isomerase (EC 5.3.3.2), no gene assigned. Rhea 23284, 23285; KEGG R01123; MetaNetX MNXR100796.
- Dimethylallyl diphosphate + Isopentenyl diphosphate => Geranyl diphosphate + Diphosphate in the cytosol. Dimethylallyltranstransferase (EC 2.5.1.1), encoded by ZS_bin_16_GM000994. Rhea 22408, 22409; KEGG R01658; MetaNetX MNXR97512.
- Geranyl diphosphate + Isopentenyl diphosphate => Farnesyl diphosphate + Diphosphate in the cytosol. Geranyltranstransferase (EC 2.5.1.10), encoded by ZS_bin_16_GM000576. Rhea 19361, 19362; KEGG R02003; MetaNetX MNXR99634.
- Farnesyl diphosphate + H2O + Protoheme => Heme O C49H56FeN4O5 + Diphosphate in the cytosol. Heme O synthase (EC 2.5.1.-), encoded by ZS_bin_16_GM000344. Rhea 28070, 28071; KEGG R07411; MetaNetX MNXR100596.
- Farnesyl diphosphate + 5 Isopentenyl diphosphate => All-trans-Octaprenyl diphosphate + 5 Diphosphate in the cytosol. Octaprenyl pyrophosphate synthase (EC 2.5.1.90), no gene assigned. Rhea 27798, 27799; KEGG R09248; MetaNetX MNXR102153.
- 1,4-Dihydroxy-2-naphthoate + All-trans-Octaprenyl diphosphate => 2-Demethylmenaquinone 8 + CO2 + H+ + Diphosphate in the cytosol. 1,4-dihydroxy-2-naphthoate octaprenyltransferase, encoded by ZS_bin_16_GM000022. MetaNetX MNXR97406.
- 2-Demethylmenaquinone 8 + S-Adenosyl-L-methionine => S-Adenosyl-L-homocysteine + H+ + Menaquinone 8 in the cytosol. S-adenosylmethione:2-demethylmenaquinone methyltransferase, no gene assigned. MetaNetX MNXR95823.
- Menaquinone 8 + L-Aspartate => Iminoaspartate + Menaquinol 8 + H+ in the cytosol. L-aspartate oxidase, no gene assigned. Rhea http://identifiers.org/rhea/29191,http://identifiers.org/rhea/29192,http://identifiers.org/rhea/29193,http://identifiers.org/rhea/29194.
- Dihydroxyacetone phosphate + Iminoaspartate => Quinolinate + 2 H2O + H+ + Phosphate in the cytosol. Quinolinate synthase (EC 2.5.1.72), no gene assigned. Rhea http://identifiers.org/rhea/25888,http://identifiers.org/rhea/25889,http://identifiers.org/rhea/25890,http://identifiers.org/rhea/25891.
- 2 H+ + 5-Phospho-alpha-D-ribose 1-diphosphate + Quinolinate => CO2 + Nicotinate D-ribonucleotide + Diphosphate in the cytosol. Nicotinate-nucleotide diphosphorylase (carboxylating) (EC 2.4.2.19), no gene assigned. Rhea http://identifiers.org/rhea/12733,http://identifiers.org/rhea/12734,http://identifiers.org/rhea/12735,http://identifiers.org/rhea/12736.
- ATP + L-Threonine => ADP + H+ + L-Threonine O-3-phosphate in the cytosol. L threonine kinase (EC 2.7.1.177), encoded by ZS_bin_16_GM000996. Rhea 33707, 33708; KEGG R06531; MetaNetX MNXR101251.
- 2-phospho-4-(cytidine 5'-diphospho)-2-C-methyl-D-erythritol => 2-C-methyl-D-erythritol 2,4-cyclodiphosphate + CMP in the cytosol. 2-C-methyl-D-erythritol 2,4-cyclodiphosphate synthase (EC 4.6.1.12), encoded by ZS_bin_16_GM000295. Rhea 23864, 23865; KEGG R05637; MetaNetX MNXR101424.
- ATP + NAD+ => ADP + H+ + NADP+ in the cytosol. NAD kinase (EC 2.7.1.23), encoded by ZS_bin_16_GM000197. Rhea 18629, 18630; KEGG R00104; MetaNetX MNXR101882.
- ATP + Deamino-NAD+ + Ammonium => AMP + H+ + NAD+ + Diphosphate in the cytosol. NAD synthase (nh3) (EC 6.3.1.5, 6.3.5.1), encoded by ZS_bin_16_GM000972. Rhea 21188, 21189; KEGG R00189; MetaNetX MNXR101897.
- ATP + H+ + NMN => NAD+ + Diphosphate in the cytosol. Nicotinamide-nucleotide adenylyltransferase (EC 2.7.7.1, 2.7.7.18), encoded by ZS_bin_16_GM000638. Rhea 21360, 21361; KEGG R00137; MetaNetX MNXR95841.
- H2O + NMN => Ammonium + Nicotinate D-ribonucleotide in the cytosol. Nicotinamide-nucleotide amidase (EC 3.5.1.42), no gene assigned. Rhea 12400, 12401; KEGG R02322; MetaNetX MNXR101969.
- O-Succinylbenzoyl-CoA => CoA + 1,4-Dihydroxy-2-naphthoate in the cytosol. Naphthoate synthase (EC 4.1.3.36), encoded by ZS_bin_16_GM000175. Rhea 15525, 15526; KEGG R04150; MetaNetX MNXR102012.
- H+ + N-Pantothenoylcysteine => CO2 + Pantetheine in the cytosol. PNCDC (EC 4.1.1.30), encoded by ZS_bin_16_GM000929. Rhea 15077, 15078; KEGG R02972; MetaNetX MNXR103047.
- ATP + (R)-Pantothenate => D-4'-Phosphopantothenate + ADP + H+ in the cytosol. Pantothenate kinase (EC 2.7.1.33), encoded by ZS_bin_16_GM000929. Rhea 16373, 16374; KEGG R03018; MetaNetX MNXR103050.
- D-4'-Phosphopantothenate + CTP + L-Cysteine => N-((R)-4-Phosphopantothenoyl)-L-cysteine + CMP + H+ + Diphosphate in the cytosol. Phosphopantothenate-cysteine ligase (EC 6.3.2.5), no gene assigned. Rhea 19397, 19398; KEGG R04231; MetaNetX MNXR103119.
- N-((R)-4-Phosphopantothenoyl)-L-cysteine + H+ => CO2 + Pantetheine 4'-phosphate in the cytosol. Phosphopantothenoylcysteine decarboxylase (EC 4.1.1.36), no gene assigned. Rhea 16793, 16794; KEGG R03269; MetaNetX MNXR103098.
- ATP + H+ + Pantetheine 4'-phosphate => Dephospho-CoA + Diphosphate in the cytosol. Pantetheine-phosphate adenylyltransferase (EC 2.7.7.3), encoded by ZS_bin_16_GM000553. Rhea 19801, 19802; KEGG R03035; MetaNetX MNXR95892.
- ATP + Dephospho-CoA => ADP + CoA + H+ in the cytosol. Dephospho-CoA kinase (EC 2.7.1.24), encoded by ZS_bin_16_GM000055. Rhea 18245, 18246; KEGG R00130; MetaNetX MNXR97762.
- ATP + Pyridoxamine => ADP + H+ + Pyridoxamine 5'-phosphate in the cytosol. Pyridoxamine kinase (EC 2.7.1.35), encoded by ZS_bin_16_GM000099. Rhea 25104, 25105; KEGG R02493; MetaNetX MNXR103357.
- ATP + Pyridoxal => ADP + H+ + Pyridoxal 5'-phosphate in the cytosol. Pyridoxal kinase (EC 2.7.1.35), encoded by ZS_bin_16_GM000099. Rhea 10224, 10225; KEGG R00174; MetaNetX MNXR103361.
- ATP + Thiamin => ADP + H+ + Thiamin monophosphate in the cytosol. Thiamine kinase (EC 2.7.1.89), no gene assigned. MetaNetX MNXR138875.
- 3-Methyl-2-oxobutanoate + H2O + 5,10-Methylenetetrahydrofolate => 2-Dehydropantoate + 5,6,7,8-Tetrahydrofolate in the cytosol. 3-methyl-2-oxobutanoate hydroxymethyltransferase (EC 2.1.2.11), no gene assigned. Rhea http://identifiers.org/rhea/11824,http://identifiers.org/rhea/11825,http://identifiers.org/rhea/11826,http://identifiers.org/rhea/11827.
- 2-Dehydropantoate + H+ + NADPH => (R)-Pantoate + NADP+ in the cytosol. 2-dehydropantoate 2-reductase (EC 1.1.1.169), no gene assigned. Rhea http://identifiers.org/rhea/16233,http://identifiers.org/rhea/16234,http://identifiers.org/rhea/16235,http://identifiers.org/rhea/16236.
- L-Aspartate + H+ => Beta-Alanine + CO2 in the cytosol. Aspartate 1-decarboxylase (EC 4.1.1.11, 4.1.1.15), no gene assigned. Rhea http://identifiers.org/rhea/19497,http://identifiers.org/rhea/19498,http://identifiers.org/rhea/19499,http://identifiers.org/rhea/19500.
- 4-Amino-5-hydroxymethyl-2-methylpyrimidine + ATP => 4-Amino-2-methyl-5-phosphomethylpyrimidine + ADP + H+ in the cytosol. Hydroxymethylpyrimidine kinase (ATP) (EC 2.7.1.49), no gene assigned.
- 4-Amino-2-methyl-5-phosphomethylpyrimidine + ATP => 2-Methyl-4-amino-5-hydroxymethylpyrimidine diphosphate + ADP in the cytosol. Phosphomethylpyrimidine kinase (EC 2.7.4.7), no gene assigned.
- Chorismate => 4-Hydroxybenzoate + Pyruvate in the cytosol. Chorismate pyruvate lyase (EC 4.1.3.40), no gene assigned.
- D-Ribulose 5-phosphate => 3,4-dihydroxy-2-butanone 4-phosphate + Formate in the cytosol. 3,4-Dihydroxy-2-butanone-4-phosphate synthase (EC 4.1.99.12), no gene assigned.
- 4-(1-D-Ribitylamino)-5-aminouracil + 3,4-dihydroxy-2-butanone 4-phosphate => 6,7-Dimethyl-8-(1-D-ribityl)lumazine + 2 H2O + Phosphate in the cytosol. Riboflavin synthase (EC 2.5.1.78, 2.5.1.9), no gene assigned.
- 2 6,7-Dimethyl-8-(1-D-ribityl)lumazine => 4-(1-D-Ribitylamino)-5-aminouracil + Riboflavin C17H20N4O6 in the cytosol. Riboflavin synthase (EC 2.5.1.9), no gene assigned.
- ATP + Riboflavin C17H20N4O6 => ADP + FMN C17H19N4O9P + H+ in the cytosol. Riboflavin kinase (EC 2.7.1.26), encoded by ZS_bin_16_GM000958. Rhea 14357, 14358; KEGG R00549; MetaNetX MNXR103429.
- ATP + FMN C17H19N4O9P + H+ => FAD + Diphosphate in the cytosol. FMN adenylyltransferase (EC 2.7.7.2), encoded by ZS_bin_16_GM000958. Rhea 17237, 17238; KEGG R00161; MetaNetX MNXR95501.
- GTP + 3 H2O => 2,5-Diamino-6-(ribosylamino)-4-(3H)-pyrimidinone 5'-phosphate + Formate + 2 H+ + Diphosphate in the cytosol. GTP cyclohydrolase II (25drapp) (EC 3.5.4.25), no gene assigned.
- 2,5-Diamino-6-(ribosylamino)-4-(3H)-pyrimidinone 5'-phosphate + H2O + H+ => 5-Amino-6-(5'-phosphoribosylamino)uracil + Ammonium in the cytosol. Diaminohydroxyphosphoribosylaminopryrimidine deaminase (25drapp) (EC 3.5.4.26), no gene assigned.
- 5-Amino-6-(5'-phosphoribosylamino)uracil + H+ + NADPH => 5-Amino-6-(5'-phosphoribitylamino)uracil + NADP+ in the cytosol. 5-amino-6-(5-phosphoribosylamino)uracil reductase (EC 1.1.1.193), no gene assigned.
- 5-Amino-6-(5'-phosphoribitylamino)uracil + H2O => 4-(1-D-Ribitylamino)-5-aminouracil + Phosphate in the cytosol. Pyrimidine phosphatase (EC 3.1.3.-, 3.1.3.104), no gene assigned.
- H2O + Pyridoxine 5'-phosphate => Phosphate + Pyridoxine in the cytosol. Pyridoxine 5-phosphate phosphatase (EC 3.1.3.74), no gene assigned. Rhea 25112, 25113; KEGG R01911; MetaNetX MNXR102440.
- ATP + Pyridoxine => ADP + H+ + Pyridoxine 5'-phosphate in the cytosol. Pyridoxine kinase (EC 2.7.1.35), encoded by ZS_bin_16_GM000099. Rhea 25108, 25109; KEGG R01909; MetaNetX MNXR103362.
- NAD+ + Pyridoxine 5'-phosphate => H+ + NADH + Pyridoxal 5'-phosphate in the cytosol. Pyridoxine 5'-phosphate oxidase (anaerboic, no gene assigned.

Genes: ZS_bin_16_GM000615, ZS_bin_16_GM000235, ZS_bin_16_GM000491, ZS_bin_16_GM000609, ZS_bin_16_GM000022, ZS_bin_16_GM000418, ZS_bin_16_GM000994, ZS_bin_16_GM000055, ZS_bin_16_GM000388, ZS_bin_16_GM000958, ZS_bin_16_GM000322, ZS_bin_16_GM000576, ZS_bin_16_GM000419, ZS_bin_16_GM000520, ZS_bin_16_GM000344, ZS_bin_16_GM000417, ZS_bin_16_GM000996, ZS_bin_16_GM000295, ZS_bin_16_GM000197, ZS_bin_16_GM000972, ZS_bin_16_GM000638, ZS_bin_16_GM000175, ZS_bin_16_GM000929, ZS_bin_16_GM000553, ZS_bin_16_GM000099, ZS_bin_16_GM000767, ZS_bin_16_GM000771

Subsystem: Cofactor and Prosthetic Group Biosynthesis